One subsystem of Gut microbiome atlas model msp_0835, a genome-scale metabolic model of Clostridiales bacterium 41 21 two genomes (metagenomic species pangenome msp_0835): 18 reactions.
The model file names no subsystems; reactions are grouped by the subsystem or pathway that their identifiers have in BiGG, VMH, KEGG or MetaCyc, so a group may be only a fragment of its pathway.

1. L-Tyrosine:tRNA(Tyr) ligase (AMP-forming), EC 6.1.1.1
   ATP + H+ + L-Tyrosine + tRNA(Tyr) => PPi + AMP + L-Tyrosyl-tRNA(Tyr)  (cytosol)

2. L-Alanine:tRNA(Ala) ligase (AMP-forming), EC 6.1.1.7
   ATP + L-Alanine + H+ + tRNA(Ala) => PPi + AMP + L-Alanyl-tRNA  (cytosol)

3. L-Arginine:tRNA(Arg) ligase (AMP-forming), EC 6.1.1.19
   ATP + L-Arginine + H+ + tRNA(Arg) => PPi + AMP + L-Arginyl-tRNA  (cytosol)

4. L-Asparagine:tRNA(Asn) ligase (AMP-forming), EC 6.1.1.22
   ATP + H+ + L-Asparagine + tRNA(Asn) => PPi + AMP + Asn-tRNA(Asn)  (cytosol)

5. L-Cysteine:tRNA(Cys) ligase (AMP-forming), EC 6.1.1.16
   ATP + H+ + L-Cysteine + tRNA(Cys) => PPi + AMP + L-Cysteinyl-tRNA(Cys)  (cytosol)

6. L-Glutamine:tRNA(Gln) ligase (AMP-forming), EC 6.1.1.18
   ATP + L-Glutamine + H+ + tRNA(Gln) => PPi + AMP + Gln-tRNA(Gln)  (cytosol)

7. Glycine:tRNA(Gly) ligase (AMP-forming), EC 6.1.1.14
   ATP + Glycine + H+ + tRNA(Gly) => PPi + AMP + Glycyl-tRNA(Gly)  (cytosol)

8. L-Histidine:tRNA(His) ligase (AMP-forming), EC 6.1.1.21
   ATP + H+ + L-Histidine + tRNA(His) => PPi + AMP + L-Histidyl-tRNA(His)  (cytosol)

9. L-Isoleucine:tRNA(Ile) ligase (AMP-forming), EC 6.1.1.5
   ATP + H+ + L-Isoleucine + tRNA(Ile) => PPi + AMP + L-Isoleucyl-tRNA(Ile)  (cytosol)

10. L-Leucine:tRNA(Leu) ligase (AMP-forming), EC 6.1.1.4
   ATP + H+ + L-Leucine + tRNA(Leu) => PPi + AMP + L-Leucyl-tRNA  (cytosol)

11. L-Methionine:tRNAMet ligase (AMP-forming), EC 6.1.1.10
   ATP + L-Methionine + H+ + tRNA(Met) => PPi + AMP + L-Methionyl-tRNA  (cytosol)

12. L-Phenylalanine:tRNA(Ala) ligase (AMP-forming), EC 6.1.1.20
   ATP + L-Phenylalanine + H+ + tRNA(Phe) => PPi + AMP + L-Phenylalanyl-tRNA(Phe)  (cytosol)

13. L-Proline:tRNA(Pro) ligase (AMP-forming), EC 6.1.1.15
   ATP + H+ + L-Proline + tRNA(Pro) => PPi + AMP + L-Prolyl-tRNA(Pro)  (cytosol)

14. L-Serine:tRNA(Ser) ligase (AMP-forming), EC 6.1.1.11
   ATP + L-Serine + tRNA(Ser) => PPi + AMP + L-Seryl-tRNA(Ser)  (cytosol)

15. L-Threonine:tRNA(Thr) ligase (AMP-forming), EC 6.1.1.3
   ATP + L-Threonine + tRNA(Thr) => PPi + AMP + L-Threonyl-tRNA(Thr)  (cytosol)

16. L-Tryptophan -tRNA(Trp) ligase (AMP-forming), EC 6.1.1.2
   ATP + L-Tryptophan + H+ + tRNA(Trp) => PPi + AMP + L-Tryptophanyl-tRNA(Trp)  (cytosol)

17. L-Valine:tRNAVal ligase (AMP-forming), EC 6.1.1.9
   ATP + H+ + L-Valine + tRNA(Val) => PPi + AMP + L-Valyl-tRNA(Val)  (cytosol)

18. L-Aspartate:tRNA(Asp) ligase (AMP-forming), EC 6.1.1.12, 6.1.1.23
   ATP + L-Aspartate + H+ + tRNA(Asp) => PPi + AMP + L-Aspartyl-tRNA(Asp)  (cytosol)

Subsystem: Aminoacyl-tRNA biosynthesis